One subsystem of EMBL GEMs Ruminococcus albus 7 DSM 20455, a genome-scale metabolic model of Ruminococcus albus 7 DSM 20455: 18 reactions and 14 genes.
The model file names no subsystems; reactions are grouped by the subsystem or pathway that their identifiers have in BiGG, VMH, KEGG or MetaCyc, so a group may be only a fragment of its pathway.

1. Homoserine O trans acetylase, EC 2.3.1.31
   Acetyl-CoA + L-Homoserine ⇌ Coenzyme A + O Acetyl L homoserine  (cytosol)
   Genes: WP_013498695.1 or WP_013499194.1

2. O acetylhomoserine  thiol  lyase, EC 2.5.1.49
   Hydrogen sulfide + O Acetyl L homoserine → Acetate + H+ + L-Homocysteine  (cytosol)
   Genes: WP_013499194.1 or WP_013499272.1 or WP_013499514.1 or WP_013499550.1

3. Adenosylhomocysteinase, EC 3.3.1.1
   S-Adenosyl-L-homocysteine + H2O ⇌ Adenosine + L-Homocysteine  (cytosol)

4. Cystathionine beta synthase, EC 4.2.1.22
   L-Homocysteine + L-Serine → L-Cystathionine + H2O  (cytosol)
   Genes: WP_013499054.1

5. Cystathionine g lyase, EC 4.4.1.1
   L-Cystathionine + H2O → 2-Oxobutanoate + L-Cysteine + Ammonium  (cytosol)
   Genes: WP_037303569.1

6. Metb1, EC 2.5.1.48
   L-Cysteine + O Acetyl L homoserine → Acetate + L-Cystathionine + H+  (cytosol)
   Genes: WP_013499550.1

7. O-succinylhomoserine lyase (L-cysteine), EC 2.5.1.48
   L-Cysteine + O-Succinyl-L-homoserine → L-Cystathionine + H+ + Succinate  (cytosol)
   Genes: WP_013499194.1 or WP_013499550.1

8. Methionine synthase, EC 2.1.1.13
   5-Methyltetrahydrofolate + L-Homocysteine → H+ + L-Methionine + 5,6,7,8-Tetrahydrofolate  (cytosol)
   Genes: WP_013483708.1 or WP_013499057.1

9. Methionine adenosyltransferase, EC 2.5.1.6
   ATP + H2O + L-Methionine → S-Adenosyl-L-methionine + Phosphate + Diphosphate  (cytosol)
   Genes: WP_013499643.1

10. Cytosine 5 methyltransferase, EC 2.1.1.37
   S-Adenosyl-L-methionine + Cytosine ⇌ S-Adenosyl-L-homocysteine + H+ + 5-Methylcytosine  (cytosol)
   Genes: WP_013498069.1

11. S-adenosylhomocysteine nucleosidase, EC 3.2.2.9
   S-Adenosyl-L-homocysteine + H2O → Adenine + S-Ribosyl-L-homocysteine  (cytosol)
   Genes: WP_013498258.1

12. S-ribosylhomocysteine cleavage enzyme, EC 4.4.1.21
   S-Ribosyl-L-homocysteine → 4,5-dihydroxy-2,3-pentanedione + L-Homocysteine  (cytosol)
   Genes: WP_013498259.1

13. 4,5-dihydroxy-2,3-pentanedione cyclization (spontaneous)
   4,5-dihydroxy-2,3-pentanedione → H2O + 4-hydroxy-5-methyl-3(2H)-furanone  (cytosol)
   Genes: none (spontaneous)

14. METS, EC 2.1.1.13
   5-Methyltetrahydrofolate + L-Homocysteine → L-Methionine + 5,6,7,8-Tetrahydrofolate  (cytosol)
   Genes: WP_013499057.1

15. Methionine g lyase, EC 4.4.1.11
   H2O + L-Methionine → 2-Oxobutanoate + Ammonium + Methanethiol  (cytosol)
   Genes: WP_013499550.1

16. Homoserine O-succinyltransferase, EC 2.3.1.46
   L-Homoserine + Succinyl-CoA → Coenzyme A + O-Succinyl-L-homoserine  (cytosol)
   Genes: WP_013498695.1 or WP_013499048.1

17. O-succinylhomoserine lyase (H2S), EC 2.5.1.48
   Hydrogen sulfide + O-Succinyl-L-homoserine → H+ + L-Homocysteine + Succinate  (cytosol)
   Genes: WP_013499194.1 or WP_013499550.1

18. O succinylhomoserine lyase  elimination   reversible, EC 4.2.99.9
   H2O + O-Succinyl-L-homoserine → 2-Oxobutanoate + H+ + Ammonium + Succinate  (cytosol)
   Genes: WP_013499550.1

Subsystem: Methionine Metabolism